AGORA2 Streptococcus mutans TCI 70: Tetrahydrobiopterin metabolism
Organism: Streptococcus mutans TCI 70
3 reactions and 3 genes.

1. 6, 7-Dihydropteridine Reductase (DHPR), EC 1.5.1.34
   6,7-dihydrobiopterin + H+ + NADH -> NAD+ + 5,6,7,8-tetrahydrobiopterin  (cytosol)
   Genes: K59_RS0106975 or K59_RS0105450

2. GTP Cyclohydrolase I (GTPCI), EC 3.5.4.16
   GTP + H2O -> 7,8-dihydroneopterin 3-triphosphate(4-) + Formate + H+  (cytosol)
   Genes: K59_RS0104210

3. NADPH:6, 7-Dihydropteridine Oxidoreductase Ec:1.5.1.34 (r0398)
   6,7-dihydrobiopterin + H+ + NADPH -> NADP+ + 5,6,7,8-tetrahydrobiopterin  (cytosol)
   Genes: K59_RS0106975 or K59_RS0105450